One subsystem of S83_minglc_871_04-11-2021 (andreas-wagner-uzh/community-assembly-2022), a genome-scale metabolic model of an organism or community that the file does not name: 4 reactions.
The model file names no subsystems; reactions are grouped by the subsystem or pathway that their identifiers have in BiGG, VMH, KEGG or MetaCyc, so a group may be only a fragment of its pathway.

- NADPH + H+ + (2E)-Tetradecenoyl-CoA -> NADP + tdcoa in the cytosol. trans-Tetradec-2-enoyl-CoA reductase, no gene assigned.
- NADPH + H+ + hx2coa -> NADP + hxcoa in the cytosol. trans-Hex-2-enoyl-CoA reductase, no gene assigned.
- NADPH + H+ + (2E)-Decenoyl-CoA -> NADP + Decanoyl-CoA in the cytosol. trans-Dec-2-enoyl-CoA reductase, no gene assigned.
- NADPH + H+ + hdcoa -> NADP + Palmitoyl-CoA in the cytosol. trans-Hexadec-2-enoyl-CoA reductase, no gene assigned.

Subsystem: Fatty acid elongation